SRR22360824_bin.10 (ParkinsonLab/Chicken_microbiome): PWY-8148
Organism: an organism or community that the file does not name
6 reactions and 1 gene.

1. ATP:NAD+ 2'-phosphotransferase, EC 2.7.1.23
   NAD + ATP → H+ + NADP + ADP  (cytosol)
   Genes: k141_154532_12841_13695

2. NAD kinase (GTP), EC 2.7.1.23
   NAD + GTP → H+ + NADP + GDP  (cytosol)
   Genes: k141_154532_12841_13695

3. NAD kinase (dATP), EC 2.7.1.23
   NAD + dATP → H+ + NADP + dADP  (cytosol)
   Genes: k141_154532_12841_13695

4. NAD kinase (dGTP), EC 2.7.1.23
   NAD + dGTP → H+ + NADP + dGDP  (cytosol)
   Genes: k141_154532_12841_13695

5. NAD kinase (dCTP), EC 2.7.1.23
   NAD + dCTP → H+ + NADP + dCDP  (cytosol)
   Genes: k141_154532_12841_13695

6. NAD kinase (dTTP), EC 2.7.1.23
   NAD + TTP → H+ + NADP + dTDP  (cytosol)
   Genes: k141_154532_12841_13695